Pathway: Microbial metabolism in diverse environments - Bdellovibrio reynosensis
KEGG pathway brey01120
Organism: Bdellovibrio reynosensis (Prokaryotes > Bacteria > Bdellovibrionota > Bdellovibrio)
Derived from the reference map by orthology, which does not show that the pathway is active here.
Only part of this genome's gene assignments is listed here.
Class: Pathway map

## Pentose phosphate pathway, non-oxidative phase, fructose-6P => ribose-5P (module M00007, complete in this genome)
(1) D-Fructose 6-phosphate + D-Glyceraldehyde 3-phosphate <=> D-Erythrose 4-phosphate + D-Xylulose 5-phosphate (R01067, EC 2.2.1.1). Catalysed by transketolase: MNR06_13870.
(2) D-Erythrose 4-phosphate + D-Fructose 6-phosphate <=> Sedoheptulose 7-phosphate + D-Glyceraldehyde 3-phosphate. Sedoheptulose 7-phosphate + D-Glyceraldehyde 3-phosphate <=> D-Erythrose 4-phosphate + D-Fructose 6-phosphate (R08575, EC 2.2.1.2). Catalysed by transaldolase: fsa (MNR06_11650).
(3) Sedoheptulose 7-phosphate + D-Glyceraldehyde 3-phosphate <=> D-Ribose 5-phosphate + D-Xylulose 5-phosphate (R01641, EC 2.2.1.1). Catalysed by transketolase: MNR06_13870.
(4) D-Xylulose 5-phosphate <=> D-Ribulose 5-phosphate. D-Ribulose 5-phosphate <=> D-Xylulose 5-phosphate (R01529, EC 5.1.3.1). Catalysed by ribulose-phosphate 3-epimerase: rpe (MNR06_00450).
(5) D-Ribulose 5-phosphate <=> D-Ribose 5-phosphate. D-Ribose 5-phosphate <=> D-Ribulose 5-phosphate (R01056, EC 5.3.1.6). Catalysed by ribose 5-phosphate isomerase B: MNR06_03425.

## Methylcitrate cycle (module M00982, complete in this genome)
(1) Oxaloacetate + Propanoyl-CoA <=> 2-Methylcitrate. 2-Methylcitrate + CoA <=> Propanoyl-CoA + Oxaloacetate + H2O (R00931, EC 2.3.3.5). Catalysed by 2-methylcitrate synthase: MNR06_01495.
(2) 2-Methylcitrate <=> 2-Methyl-trans-aconitate. Reaction R11263.
(3) 2-Methyl-trans-aconitate <=> (Z)-But-2-ene-1,2,3-tricarboxylate. Reaction R11264.
  Alternative to steps 2-3: 2-Methylcitrate <=> (Z)-But-2-ene-1,2,3-tricarboxylate. 2-Methylcitrate <=> (Z)-But-2-ene-1,2,3-tricarboxylate + H2O (R04424, EC 4.2.1.79). Catalysed by 2-methylcitrate dehydratase: MNR06_01525.
(4) (Z)-But-2-ene-1,2,3-tricarboxylate <=> (2S,3R)-3-Hydroxybutane-1,2,3-tricarboxylate. (2S,3R)-3-Hydroxybutane-1,2,3-tricarboxylate <=> (Z)-But-2-ene-1,2,3-tricarboxylate + H2O (R04425, EC 4.2.1.99). Catalysed by aconitate hydratase A / 2-methylisocitrate dehydratase: MNR06_00335, acnA (MNR06_15240).
(5) (2S,3R)-3-Hydroxybutane-1,2,3-tricarboxylate <=> Succinate. (2S,3R)-3-Hydroxybutane-1,2,3-tricarboxylate <=> Pyruvate + Succinate (R00409, EC 4.1.3.30). Catalysed by isocitrate/methylisocitrate lyase: aceA (MNR06_11520); methylisocitrate lyase: prpB (MNR06_01520).
(6) Succinate <=> Fumarate. Quinone + Succinate <=> Hydroquinone + Fumarate (R02164, EC 1.3.5.1). Catalysed by succinate dehydrogenase flavoprotein subunit: MNR06_11780; succinate dehydrogenase iron-sulfur subunit: MNR06_11775; succinate dehydrogenase cytochrome b subunit: MNR06_11785.
(7) Fumarate <=> (S)-Malate. (S)-Malate <=> Fumarate + H2O (R01082, EC 4.2.1.2). Catalysed by fumarate hydratase, class I: MNR06_02790; fumarate hydratase, class II: fumC (MNR06_06470).
(8) (S)-Malate <=> Oxaloacetate. (S)-Malate + NAD+ <=> Oxaloacetate + NADH + H+ (R00342, EC 1.1.1.37). Catalysed by malate dehydrogenase: mdh (MNR06_12340).

## CAM (Crassulacean acid metabolism), light (module M00169, complete in this genome)
(1) (S)-Malate <=> Pyruvate + CO2. (S)-Malate + NADP+ <=> Pyruvate + CO2 + NADPH + H+ (R00216, EC 1.1.1.40). Catalysed by malate dehydrogenase (oxaloacetate-decarboxylating)(NADP+): MNR06_04120.
(2) Pyruvate <=> Phosphoenolpyruvate. ATP + Pyruvate + Orthophosphate <=> AMP + Phosphoenolpyruvate + Diphosphate (R00206, EC 2.7.9.1). Catalysed by pyruvate, orthophosphate dikinase: ppdK (MNR06_07080).

## Reductive citrate cycle (Arnon-Buchanan cycle) (module M00173, partly present)
(1) Acetyl-CoA <=> Pyruvate. Reaction R01196 or R10866.
(2) Pyruvate <=> Phosphoenolpyruvate. Reaction R00206 (ppdK), as in step 2 of module M00169.
(3) Phosphoenolpyruvate <=> Oxaloacetate. Orthophosphate + Oxaloacetate <=> H2O + Phosphoenolpyruvate + CO2 (R00345, EC 4.1.1.31). Catalysed by phosphoenolpyruvate carboxylase: MNR06_15115.
  Alternative to steps 2-3: Pyruvate <=> Oxaloacetate. ATP + Pyruvate + HCO3- <=> ADP + Orthophosphate + Oxaloacetate (R00344, EC 6.4.1.1). Catalysed by pyruvate carboxylase subunit A: MNR06_13485.
(4) Oxaloacetate <=> (S)-Malate. Reaction R00342 (mdh), as in step 8 of module M00982.
(5) (S)-Malate <=> Fumarate. Reaction R01082 (MNR06_02790, fumC), as in step 7 of module M00982.
(6) Fumarate <=> Succinate. Reaction R02164 (MNR06_11780, MNR06_11775, MNR06_11785), as in step 6 of module M00982.
(7) Succinate <=> Succinyl-CoA. ATP + Succinate + CoA <=> ADP + Orthophosphate + Succinyl-CoA (R00405, EC 6.2.1.5). Catalysed by succinyl-CoA synthetase alpha subunit: sucD (MNR06_12330); succinyl-CoA synthetase beta subunit: sucC (MNR06_12335).
(8) Succinyl-CoA <=> 2-Oxoglutarate. Reaction R01197.
(9) 2-Oxoglutarate <=> Isocitrate. Isocitrate + NADP+ <=> 2-Oxoglutarate + CO2 + NADPH + H+ (R00267, EC 1.1.1.42). Catalysed by isocitrate dehydrogenase: MNR06_12900.
(10) Isocitrate <=> cis-Aconitate. Isocitrate <=> cis-Aconitate + H2O (R01900, EC 4.2.1.3). Catalysed by aconitate hydratase: MNR06_00335, acnA.
(11) cis-Aconitate <=> Citrate. Citrate <=> cis-Aconitate + H2O (R01325, EC 4.2.1.3). Catalysed by aconitate hydratase: MNR06_00335, acnA.
(12) Citrate <=> (3S)-Citryl-CoA. Reaction R01322.
(13) (3S)-Citryl-CoA <=> Oxaloacetate + Acetyl-CoA. Reaction R00354.

## Reductive pentose phosphate cycle (Calvin cycle) (module M00165, partly present)
(1) CO2 + D-Ribulose 1,5-bisphosphate <=> 3-Phospho-D-glycerate. Reaction R00024.
(2) 3-Phospho-D-glycerate <=> 3-Phospho-D-glyceroyl phosphate. ATP + 3-Phospho-D-glycerate <=> ADP + 3-Phospho-D-glyceroyl phosphate (R01512, EC 2.7.2.3). Catalysed by phosphoglycerate kinase: MNR06_07505.
(3) 3-Phospho-D-glyceroyl phosphate <=> D-Glyceraldehyde 3-phosphate. D-Glyceraldehyde 3-phosphate + Orthophosphate + NAD+ <=> 3-Phospho-D-glyceroyl phosphate + NADH + H+ (R01061, EC 1.2.1.12). Catalysed by glyceraldehyde 3-phosphate dehydrogenase (phosphorylating): gap (MNR06_07510).
(4) D-Glyceraldehyde 3-phosphate <=> Glycerone phosphate (R01015, EC 5.3.1.1). Catalysed by triosephosphate isomerase (TIM): tpiA (MNR06_07495).
(5) D-Glyceraldehyde 3-phosphate + Glycerone phosphate <=> D-Fructose 1,6-bisphosphate. D-Fructose 1,6-bisphosphate <=> Glycerone phosphate + D-Glyceraldehyde 3-phosphate (R01068, EC 4.1.2.13). Catalysed by fructose-bisphosphate aldolase, class I: MNR06_02030.
(6) D-Fructose 1,6-bisphosphate <=> D-Fructose 6-phosphate. Reaction R00762.
(7) D-Fructose 6-phosphate + D-Glyceraldehyde 3-phosphate <=> D-Erythrose 4-phosphate + D-Xylulose 5-phosphate. Reaction R01067 (MNR06_13870), as in step 1 of module M00007.
(8) D-Erythrose 4-phosphate + Glycerone phosphate <=> Sedoheptulose 1,7-bisphosphate. Sedoheptulose 1,7-bisphosphate <=> Glycerone phosphate + D-Erythrose 4-phosphate (R01829, EC 4.1.2.13). Catalysed by fructose-bisphosphate aldolase, class I: MNR06_02030.
(9) From the product of step 7: D-Erythrose 4-phosphate + D-Fructose 6-phosphate <=> Sedoheptulose 7-phosphate + D-Glyceraldehyde 3-phosphate. Reaction R08575 (fsa), as in step 2 of module M00007.
(10) From the product of step 8: Sedoheptulose 1,7-bisphosphate <=> Sedoheptulose 7-phosphate. Reaction R01845.
(11) Sedoheptulose 7-phosphate + D-Glyceraldehyde 3-phosphate <=> D-Ribose 5-phosphate + D-Xylulose 5-phosphate. Reaction R01641 (MNR06_13870), as in step 3 of module M00007.
(12) D-Ribose 5-phosphate <=> D-Ribulose 5-phosphate. Reaction R01056 (MNR06_03425), as in step 5 of module M00007.
(13) From the product of step 11: D-Xylulose 5-phosphate <=> D-Ribulose 5-phosphate. Reaction R01529 (rpe), as in step 4 of module M00007.
(14) D-Ribulose 5-phosphate <=> D-Ribulose 1,5-bisphosphate. Reaction R01523.

## Further reactions
  Acetyl-CoA <=> Malonyl-CoA. ATP + Acetyl-CoA + HCO3- <=> ADP + Orthophosphate + Malonyl-CoA (R00742, EC 6.4.1.2). Catalysed by acetyl-CoA carboxylase, biotin carboxylase subunit: accC (MNR06_12150).
  3-Hydroxypropionyl-CoA <=> Propenoyl-CoA. 3-Hydroxypropionyl-CoA <=> Propenoyl-CoA + H2O (R03045, EC 4.2.1.17). Catalysed by 3-hydroxyacyl-CoA dehydrogenase / enoyl-CoA hydratase / 3-hydroxybutyryl-CoA epimerase: MNR06_04110.
  Propanoyl-CoA <=> (S)-Methylmalonyl-CoA. ATP + Propanoyl-CoA + HCO3- <=> ADP + Orthophosphate + (S)-Methylmalonyl-CoA (R01859, EC 6.4.1.3). Catalysed by propionyl-CoA carboxylase beta subunit: MNR06_12155.
  Crotonoyl-CoA <=> (S)-3-Hydroxybutanoyl-CoA. (S)-3-Hydroxybutanoyl-CoA <=> Crotonoyl-CoA + H2O (R03026, EC 4.2.1.17). Catalysed by 3-hydroxyacyl-CoA dehydrogenase / enoyl-CoA hydratase / 3-hydroxybutyryl-CoA epimerase: MNR06_04110.
  (S)-3-Hydroxybutanoyl-CoA <=> Acetoacetyl-CoA. (S)-3-Hydroxybutanoyl-CoA + NAD+ <=> Acetoacetyl-CoA + NADH + H+ (R01975, EC 1.1.1.35). Catalysed by 3-hydroxyacyl-CoA dehydrogenase / enoyl-CoA hydratase / 3-hydroxybutyryl-CoA epimerase: MNR06_04110.
  Acetoacetyl-CoA <=> Acetyl-CoA. 2 Acetyl-CoA <=> CoA + Acetoacetyl-CoA (R00238, EC 2.3.1.16, 2.3.1.9). Catalysed by acetyl-CoA C-acetyltransferase: MNR06_03095, MNR06_05990; acetyl-CoA acyltransferase: MNR06_04115.
  (R)-3-Hydroxybutanoyl-CoA <=> Crotonoyl-CoA. (R)-3-Hydroxybutanoyl-CoA <=> Crotonoyl-CoA + H2O (R03027, EC 4.2.1.55). Catalysed by 3-hydroxybutyryl-CoA dehydratase: MNR06_08610.
  Oxaloacetate + Acetyl-CoA <=> Citrate. Citrate + CoA <=> Acetyl-CoA + H2O + Oxaloacetate (R00351, EC 2.3.3.1, 2.3.3.5). Catalysed by citrate synthase: MNR06_01495, MNR06_09320.
  Isocitrate <=> Oxalosuccinate. Isocitrate + NADP+ <=> Oxalosuccinate + NADPH + H+ (R01899, EC 1.1.1.42). Catalysed by isocitrate dehydrogenase: MNR06_12900.
  Oxalosuccinate <=> 2-Oxoglutarate. Oxalosuccinate <=> 2-Oxoglutarate + CO2 (R00268, EC 1.1.1.42). Catalysed by isocitrate dehydrogenase: MNR06_12900.
  2-Oxoglutarate <=> L-Glutamate. L-Glutamate + NADP+ + H2O <=> 2-Oxoglutarate + Ammonia + NADPH + H+ (R00248, EC 1.4.1.3). Catalysed by glutamate dehydrogenase (NAD(P)+): MNR06_08755.
  5-Oxopentanoate <=> Glutarate. 5-Oxopentanoate + NAD+ + H2O <=> Glutarate + NADH + H+ (R02401, EC 1.2.1.20). Catalysed by succinate-semialdehyde dehydrogenase / glutarate-semialdehyde dehydrogenase: MNR06_03840.
  Glycine <=> L-Serine. 5,10-Methylenetetrahydrofolate + Glycine + H2O <=> Tetrahydrofolate + L-Serine (R00945, EC 2.1.2.1). Catalysed by glycine hydroxymethyltransferase: MNR06_03430.
  2-Phospho-D-glycerate <=> Phosphoenolpyruvate. 2-Phospho-D-glycerate <=> Phosphoenolpyruvate + H2O (R00658, EC 4.2.1.11). Catalysed by enolase 1/2/3: eno (MNR06_08495).
  5-Carboxy-2-pentenoyl-CoA <=> (3S)-3-Hydroxyadipyl-CoA. 5-Carboxy-2-pentenoyl-CoA + H2O <=> (3S)-3-Hydroxyadipyl-CoA (R06942, EC 4.2.1.17). Catalysed by 3-hydroxyacyl-CoA dehydrogenase / enoyl-CoA hydratase / 3-hydroxybutyryl-CoA epimerase: MNR06_04110.
  (3S)-3-Hydroxyadipyl-CoA <=> 3-Oxoadipyl-CoA. (3S)-3-Hydroxyadipyl-CoA + NAD+ <=> 3-Oxoadipyl-CoA + NADH + H+ (R06941, EC 1.1.1.157, 1.1.1.35). Catalysed by 3-hydroxybutyryl-CoA dehydrogenase: MNR06_04040; 3-hydroxyacyl-CoA dehydrogenase / enoyl-CoA hydratase / 3-hydroxybutyryl-CoA epimerase: MNR06_04110.
  3-Oxoadipyl-CoA <=> Succinyl-CoA. Succinyl-CoA + Acetyl-CoA <=> CoA + 3-Oxoadipyl-CoA (R00829, EC 2.3.1.16). Catalysed by acetyl-CoA acyltransferase: MNR06_04115.
  Acetate <=> Acetyl-CoA. ATP + Acetate + CoA <=> AMP + Diphosphate + Acetyl-CoA (R00235, EC 6.2.1.1). Catalysed by acetyl-CoA synthetase: acs (MNR06_06520), MNR06_09615.
  10-Formyltetrahydrofolate <=> 5,10-Methenyltetrahydrofolate. 5,10-Methenyltetrahydrofolate + H2O <=> 10-Formyltetrahydrofolate + H+ (R01655, EC 3.5.4.9). Catalysed by methylenetetrahydrofolate dehydrogenase (NADP+) / methenyltetrahydrofolate cyclohydrolase: folD (MNR06_14790).
  5,10-Methenyltetrahydrofolate <=> 5,10-Methylenetetrahydrofolate. 5,10-Methylenetetrahydrofolate + NADP+ <=> 5,10-Methenyltetrahydrofolate + NADPH (R01220, EC 1.5.1.5). Catalysed by methylenetetrahydrofolate dehydrogenase (NADP+) / methenyltetrahydrofolate cyclohydrolase: folD.
  Phosphoenolpyruvate <=> (2R)-O-Phospho-3-sulfolactate. (2R)-O-Phospho-3-sulfolactate <=> Sulfite + Phosphoenolpyruvate (R07476, EC 4.4.1.19). Catalysed by phosphosulfolactate synthase: MNR06_04690.
  (2R)-3-Sulfolactate <=> 3-Sulfopyruvate. (2R)-3-Sulfolactate + NAD+ <=> 3-Sulfopyruvate + NADH + H+ (R07136, EC 1.1.1.37). Catalysed by malate dehydrogenase: mdh.
  L-Aspartate <=> 4-Phospho-L-aspartate. ATP + L-Aspartate <=> ADP + 4-Phospho-L-aspartate (R00480, EC 2.7.2.4). Catalysed by aspartate kinase: MNR06_09470, lysC (MNR06_11285).
  4-Phospho-L-aspartate <=> L-Aspartate 4-semialdehyde. L-Aspartate 4-semialdehyde + Orthophosphate + NADP+ <=> 4-Phospho-L-aspartate + NADPH + H+ (R02291, EC 1.2.1.11). Catalysed by aspartate-semialdehyde dehydrogenase: MNR06_09705.
  3-Oxopropanoate <=> Acetyl-CoA. 3-Oxopropanoate + CoA + NAD+ <=> Acetyl-CoA + CO2 + NADH + H+ (R00705, EC 1.2.1.18, 1.2.1.27). Catalysed by malonate-semialdehyde dehydrogenase (acetylating) / methylmalonate-semialdehyde dehydrogenase: mmsA (MNR06_09500).
  3-Oxopropanoate <=> Acetyl-CoA. 3-Oxopropanoate + CoA + NADP+ <=> Acetyl-CoA + CO2 + NADPH + H+ (R00706, EC 1.2.1.18). Catalysed by malonate-semialdehyde dehydrogenase (acetylating) / methylmalonate-semialdehyde dehydrogenase: mmsA.
  D-Fructose 6-phosphate <=> D-Fructose 1,6-bisphosphate. ATP + D-Fructose 6-phosphate <=> ADP + D-Fructose 1,6-bisphosphate (R00756, EC 2.7.1.11). Catalysed by 6-phosphofructokinase 1: pfkA (MNR06_14370).
  Nitrite <=> Nitric oxide. Nitric oxide + H2O + Ferricytochrome c <=> Nitrite + Ferrocytochrome c + H+ (R00783, EC 1.7.2.1). Catalysed by nitrite reductase (NO-forming): nirK (MNR06_01015).
  Nitrite <=> Nitric oxide. Nitric oxide + H2O + Oxidized azurin <=> Nitrite + Reduced azurin + H+ (R00785, EC 1.7.2.1). Catalysed by nitrite reductase (NO-forming): nirK.
  Thiosulfate <=> Tetrathionate. 2 Thiosulfate + Decylubiquinone <=> Tetrathionate + Decylubiquinol (R07177, EC 1.8.5.2). Catalysed by thiosulfate dehydrogenase (quinone) large subunit: MNR06_09220.
  Nitric oxide <=> Nitrous oxide. 2 Nitric oxide + 2 Ferrocytochrome c + 2 H+ <=> Nitrous oxide + 2 Ferricytochrome c + H2O (R00294, EC 1.7.2.5). Catalysed by nitric oxide reductase subunit B: MNR06_00965.
  Acetaldehyde <=> Acetate. Acetaldehyde + NAD+ + H2O <=> Acetate + NADH + H+ (R00710, EC 1.2.1.3). Catalysed by aldehyde dehydrogenase (NAD+): MNR06_02285.
  Fumarate + Acetoacetate <=> 4-Fumarylacetoacetate. Acetoacetate + Fumarate <=> 4-Fumarylacetoacetate + H2O (R01364, EC 3.7.1.2). Catalysed by fumarylacetoacetate (FAA) hydrolase: MNR06_10510.
  (S)-Malate <=> Glyoxylate. (S)-Malate + CoA <=> Acetyl-CoA + H2O + Glyoxylate (R00472, EC 2.3.3.9). Catalysed by malate synthase: aceB (MNR06_11515).
  Pyruvate <=> Phosphoenolpyruvate. ATP + Pyruvate <=> ADP + Phosphoenolpyruvate (R00200, EC 2.7.1.40). Catalysed by pyruvate kinase: pyk (MNR06_03075).
  Pyruvate <=> Acetyl-CoA. Pyruvate + CoA + NAD+ <=> Acetyl-CoA + CO2 + NADH + H+ (R00209, EC 1.2.1.104). Catalysed by pyruvate dehydrogenase E1 component: MNR06_10040; dihydrolipoyl dehydrogenase: lpdA (MNR06_00545), lpdA (MNR06_08565); pyruvate dehydrogenase E2 component (dihydrolipoyllysine-residue acetyltransferase): MNR06_08560.
  Succinate semialdehyde <=> Succinate. Succinate semialdehyde + NAD+ + H2O <=> Succinate + NADH + H+ (R00713, EC 1.2.1.16). Catalysed by succinate-semialdehyde dehydrogenase / glutarate-semialdehyde dehydrogenase: MNR06_03840.
  Succinate semialdehyde <=> Succinate. Succinate semialdehyde + NADP+ + H2O <=> Succinate + NADPH + H+ (R00714, EC 1.2.1.16, 1.2.1.79). Catalysed by succinate-semialdehyde dehydrogenase / glutarate-semialdehyde dehydrogenase: MNR06_03840.
  (S)-3-Hydroxybutanoyl-CoA <=> Acetoacetyl-CoA. (S)-3-Hydroxybutanoyl-CoA + NADP+ <=> Acetoacetyl-CoA + NADPH + H+ (R01976, EC 1.1.1.157). Catalysed by 3-hydroxybutyryl-CoA dehydrogenase: MNR06_04040.
  L-Glutamate <=> 2-Oxoglutarate. L-Glutamate + NAD+ + H2O <=> 2-Oxoglutarate + Ammonia + NADH + H+ (R00243, EC 1.4.1.3). Catalysed by glutamate dehydrogenase (NAD(P)+): MNR06_08755.
  2-Oxoglutarate <=> Succinyl-CoA. 2-Oxoglutarate + CoA + NAD+ <=> Succinyl-CoA + CO2 + NADH + H+ (R08549, EC 1.2.1.105). Catalysed by 2-oxoglutarate dehydrogenase E1 component: MNR06_00555; dihydrolipoyl dehydrogenase: lpdA; 2-oxoglutarate dehydrogenase E2 component (dihydrolipoamide succinyltransferase): odhB (MNR06_00550).
  L-Glutamate <=> L-Glutamyl-tRNA(Glu). tRNA(Glu) + L-Glutamate + ATP <=> L-Glutamyl-tRNA(Glu) + Diphosphate + AMP (R05578, EC 6.1.1.17, 6.1.1.24). Catalysed by glutamyl-tRNA synthetase: gltX (MNR06_02100).
  (S)-4-Amino-5-oxopentanoate <=> 5-Aminolevulinate. 5-Aminolevulinate <=> (S)-4-Amino-5-oxopentanoate (R02272, EC 5.4.3.8). Catalysed by glutamate-1-semialdehyde 2,1-aminomutase: MNR06_14030.
  5-Aminolevulinate <=> Porphobilinogen. 2 5-Aminolevulinate <=> Porphobilinogen + 2 H2O (R00036, EC 4.2.1.24). Catalysed by porphobilinogen synthase: hemB (MNR06_14045).
  Porphobilinogen <=> Hydroxymethylbilane. 4 Porphobilinogen + H2O <=> Hydroxymethylbilane + 4 Ammonia (R00084, EC 2.5.1.61). Catalysed by hydroxymethylbilane synthase: hemC (MNR06_14035).
  Isocitrate <=> Glyoxylate. Isocitrate <=> Succinate + Glyoxylate (R00479, EC 4.1.3.1). Catalysed by isocitrate/methylisocitrate lyase: aceA.
  Isocitrate <=> 2-Oxoglutarate. Isocitrate + NAD+ <=> 2-Oxoglutarate + CO2 + NADH + H+ (R00709, EC 1.1.1.41). Catalysed by isocitrate dehydrogenase (NAD+): MNR06_06695.
  3-Phospho-D-glycerate <=> 3-Phosphonooxypyruvate. 3-Phospho-D-glycerate + NAD+ <=> 3-Phosphonooxypyruvate + NADH + H+ (R01513, EC 1.1.1.95). Catalysed by D-3-phosphoglycerate dehydrogenase / 2-oxoglutarate reductase: MNR06_05685, serA (MNR06_16415).
  D-Ribose 5-phosphate <=> 5-Phospho-alpha-D-ribose 1-diphosphate. ATP + D-Ribose 5-phosphate <=> AMP + 5-Phospho-alpha-D-ribose 1-diphosphate (R01049, EC 2.7.6.1). Catalysed by ribose-phosphate pyrophosphokinase: MNR06_00670.
  L-Serine <=> O-Acetyl-L-serine. L-Serine + Acetyl-CoA <=> O-Acetyl-L-serine + CoA (R00586, EC 2.3.1.30). Catalysed by serine O-acetyltransferase: MNR06_15530.
  Hydrogen sulfide + O-Acetyl-L-serine <=> Acetate + L-Cysteine. O-Acetyl-L-serine + Hydrogen sulfide <=> L-Cysteine + Acetate (R00897, EC 2.5.1.47). Catalysed by cysteine synthase: cysK (MNR06_04570).
  L-Serine <=> 5,10-Methylenetetrahydromethanopterin. L-Serine + 5,6,7,8-Tetrahydromethanopterin <=> 5,10-Methylenetetrahydromethanopterin + Glycine + H2O (R09099, EC 2.1.2.1). Catalysed by glycine hydroxymethyltransferase: MNR06_03430.
  2-Phospho-D-glycerate <=> 3-Phospho-D-glycerate (R01518, EC 5.4.2.11). Catalysed by 2,3-bisphosphoglycerate-dependent phosphoglycerate mutase: gpmA (MNR06_00560).
  Homogentisate <=> 4-Maleylacetoacetate. Homogentisate + Oxygen <=> 4-Maleylacetoacetate (R02519, EC 1.13.11.5). Catalysed by homogentisate 1,2-dioxygenase: hmgA (MNR06_13855).
  4-Maleylacetoacetate <=> 4-Fumarylacetoacetate (R03181, EC 5.2.1.2). Catalysed by maleylacetoacetate isomerase: maiA (MNR06_10525).
  L-Aspartate 4-semialdehyde <=> (2S,4S)-4-Hydroxy-2,3,4,5-tetrahydrodipicolinate. L-Aspartate 4-semialdehyde + Pyruvate <=> (2S,4S)-4-Hydroxy-2,3,4,5-tetrahydrodipicolinate + H2O (R10147, EC 4.3.3.7). Catalysed by 4-hydroxy-tetrahydrodipicolinate synthase: dapA (MNR06_11665).
  3-Hydroxypimeloyl-CoA <=> 3-Oxopimeloyl-CoA. 3-Hydroxypimeloyl-CoA + NAD+ <=> 3-Oxopimeloyl-CoA + NADH + H+ (R05305, EC 1.1.1.35). Catalysed by 3-hydroxyacyl-CoA dehydrogenase / enoyl-CoA hydratase / 3-hydroxybutyryl-CoA epimerase: MNR06_04110.
  3-Oxopimeloyl-CoA <=> Glutaryl-CoA. 3-Oxopimeloyl-CoA + CoA <=> Glutaryl-CoA + Acetyl-CoA (R05586, EC 2.3.1.16). Catalysed by acetyl-CoA acyltransferase: MNR06_04115.
  Xanthine <=> Urate. Xanthine + NAD+ + H2O <=> Urate + NADH + H+ (R02103, EC 1.17.1.4). Catalysed by xanthine dehydrogenase large subunit: xdhB (MNR06_16295).
  Ammonia <=> L-Glutamine. ATP + L-Glutamate + Ammonia <=> ADP + Orthophosphate + L-Glutamine (R00253, EC 6.3.1.2). Catalysed by glutamine synthetase: glnA (MNR06_10650).
  D-Glucose 1-phosphate <=> UDP-glucose. UTP + D-Glucose 1-phosphate <=> Diphosphate + UDP-glucose (R00289, EC 2.7.7.9). Catalysed by UTP--glucose-1-phosphate uridylyltransferase: galU (MNR06_12535).
  Ethanol <=> Acetaldehyde. Ethanol + NADP+ <=> Acetaldehyde + NADPH + H+ (R00746, EC 1.1.1.2). Catalysed by alcohol dehydrogenase (NADP+): MNR06_05650.
  D-Fructose 1-phosphate <=> Glycerone phosphate. D-Fructose 1-phosphate <=> Glycerone phosphate + D-Glyceraldehyde (R02568, EC 4.1.2.13). Catalysed by fructose-bisphosphate aldolase, class I: MNR06_02030.
  D-Glucose 1-phosphate <=> alpha-D-Glucose 6-phosphate (R00959, EC 5.4.2.2). Catalysed by phosphomannomutase / phosphoglucomutase: MNR06_11825.
  Pyridoxamine <=> Pyridoxal. Pyridoxamine + H2O + Oxygen <=> Pyridoxal + Ammonia + Hydrogen peroxide (R01710, EC 1.4.3.5). Catalysed by pyridoxamine 5'-phosphate oxidase: pdxH (MNR06_01295).
  Pyridoxine <=> Pyridoxal. Pyridoxine + Oxygen <=> Pyridoxal + Hydrogen peroxide (R01711, EC 1.4.3.5). Catalysed by pyridoxamine 5'-phosphate oxidase: pdxH.
  L-Threonine <=> Glycine. L-Threonine <=> Glycine + Acetaldehyde (R00751, EC 4.1.2.48). Catalysed by threonine aldolase: MNR06_04205.
  meso-2,6-Diaminoheptanedioate <=> L-Lysine. meso-2,6-Diaminoheptanedioate <=> L-Lysine + CO2 (R00451, EC 4.1.1.20). Catalysed by diaminopimelate decarboxylase: lysA (MNR06_04335).
  D-Allose 6-phosphate <=> D-Allulose 6-phosphate (R09030, EC 5.3.1.6). Catalysed by ribose 5-phosphate isomerase B: MNR06_03425.
  3-Hydroxy-3-(4-methylpent-3-en-1-yl)glutaryl-CoA <=> 7-Methyl-3-oxo-6-octenoyl-CoA. 3-Hydroxy-3-(4-methylpent-3-en-1-yl)glutaryl-CoA <=> 7-Methyl-3-oxo-6-octenoyl-CoA + Acetate (R08090, EC 4.1.3.4). Catalysed by hydroxymethylglutaryl-CoA lyase: MNR06_13495.
  7-Methyl-3-oxo-6-octenoyl-CoA <=> 5-Methylhex-4-enoyl-CoA + Acetyl-CoA. 7-Methyl-3-oxo-6-octenoyl-CoA + CoA <=> 5-Methylhex-4-enoyl-CoA + Acetyl-CoA (R08091, EC 2.3.1.16). Catalysed by acetyl-CoA acyltransferase: MNR06_04115.
  (2E)-5-Methylhexa-2,4-dienoyl-CoA <=> 3-Hydroxy-5-methylhex-4-enoyl-CoA. (2E)-5-Methylhexa-2,4-dienoyl-CoA + H2O <=> 3-Hydroxy-5-methylhex-4-enoyl-CoA (R08093, EC 4.2.1.17). Catalysed by 3-hydroxyacyl-CoA dehydrogenase / enoyl-CoA hydratase / 3-hydroxybutyryl-CoA epimerase: MNR06_04110.
  3-Hydroxy-5-methylhex-4-enoyl-CoA <=> 5-Methyl-3-oxo-4-hexenoyl-CoA. 3-Hydroxy-5-methylhex-4-enoyl-CoA + NAD+ <=> 5-Methyl-3-oxo-4-hexenoyl-CoA + NADH + H+ (R08094, EC 1.1.1.35). Catalysed by 3-hydroxyacyl-CoA dehydrogenase / enoyl-CoA hydratase / 3-hydroxybutyryl-CoA epimerase: MNR06_04110.
  5-Methyl-3-oxo-4-hexenoyl-CoA <=> 3-Methylcrotonyl-CoA. 5-Methyl-3-oxo-4-hexenoyl-CoA + CoA <=> 3-Methylcrotonyl-CoA + Acetyl-CoA (R08095, EC 2.3.1.16). Catalysed by acetyl-CoA acyltransferase: MNR06_04115.
  2,3,4,5-Tetrahydrodipicolinate <=> (2S,4S)-4-Hydroxy-2,3,4,5-tetrahydrodipicolinate. 2,3,4,5-Tetrahydrodipicolinate + NAD+ + H2O <=> (2S,4S)-4-Hydroxy-2,3,4,5-tetrahydrodipicolinate + NADH + H+ (R04198, EC 1.17.1.8). Catalysed by 4-hydroxy-tetrahydrodipicolinate reductase: MNR06_11660.
  2,3,4,5-Tetrahydrodipicolinate <=> (2S,4S)-4-Hydroxy-2,3,4,5-tetrahydrodipicolinate. 2,3,4,5-Tetrahydrodipicolinate + NADP+ + H2O <=> (2S,4S)-4-Hydroxy-2,3,4,5-tetrahydrodipicolinate + NADPH + H+ (R04199, EC 1.17.1.8). Catalysed by 4-hydroxy-tetrahydrodipicolinate reductase: MNR06_11660.
  2,3,4,5-Tetrahydrodipicolinate <=> N-Succinyl-2-L-amino-6-oxoheptanedioate. Succinyl-CoA + 2,3,4,5-Tetrahydrodipicolinate + H2O <=> CoA + N-Succinyl-2-L-amino-6-oxoheptanedioate (R04365, EC 2.3.1.117). Catalysed by 2,3,4,5-tetrahydropyridine-2,6-dicarboxylate N-succinyltransferase: MNR06_04345.
  Chloroacetaldehyde <=> Chloroacetic acid. Chloroacetaldehyde + NAD+ + H2O <=> Chloroacetic acid + NADH + H+ (R05286, EC 1.2.1.3). Catalysed by aldehyde dehydrogenase (NAD+): MNR06_02285.
  Chloroacetic acid <=> Glycolate. Chloroacetic acid + H2O <=> Glycolate + Hydrochloric acid (R05287, EC 3.8.1.2). Catalysed by 2-haloacid dehalogenase: MNR06_03295.
  trans-3-Chloroallyl aldehyde <=> trans-3-Chloroacrylic acid. trans-3-Chloroallyl aldehyde + H2O <=> trans-3-Chloroacrylic acid + 2 H+ (R05237, EC 1.2.1.3). Catalysed by aldehyde dehydrogenase (NAD+): MNR06_02285.
  cis-3-Chloroallyl aldehyde <=> cis-3-Chloroacrylic acid. cis-3-Chloroallyl aldehyde + H2O <=> cis-3-Chloroacrylic acid + 2 H+ (R05238, EC 1.2.1.3). Catalysed by aldehyde dehydrogenase (NAD+): MNR06_02285.
  Benzoylacetyl-CoA <=> Benzoyl-CoA. Benzoylacetyl-CoA + CoA <=> Benzoyl-CoA + Acetyl-CoA (R05506, EC 2.3.1.16). Catalysed by acetyl-CoA acyltransferase: MNR06_04115.
  Ferulate <=> Feruloyl-CoA. Ferulate + CoA + ATP <=> Feruloyl-CoA + Products of ATP breakdown (R05744, EC 6.2.1.34). Catalysed by trans-feruloyl-CoA synthase: MNR06_10585.
  3,24-Dioxocholest-4-en-26-oyl-CoA <=> 3-Oxochol-4-en-24-oyl-CoA. 3,24-Dioxocholest-4-en-26-oyl-CoA + CoA <=> 3-Oxochol-4-en-24-oyl-CoA + Propanoyl-CoA (R13467, EC 2.3.1.16). Catalysed by acetyl-CoA acyltransferase: MNR06_04115.
  3,22-Dioxochol-4-en-24-oyl-CoA <=> 3-Oxopregnene-20-carboxyl-CoA. 3,22-Dioxochol-4-en-24-oyl-CoA + CoA <=> 3-Oxopregnene-20-carboxyl-CoA + Acetyl-CoA (R13471, EC 2.3.1.16). Catalysed by acetyl-CoA acyltransferase: MNR06_04115.
  3-[(3aS,4S,5R,7aS)-5-Hydroxy-7a-methyl-1-oxooctahydro-1H-inden-4-yl]-3-oxopropanoyl-CoA <=> (3aS,4S,5R,7aS)-5-Hydroxy-7a-methyl-1-oxooctahydro-1H-indene-4-carboxyl-CoA + Acetyl-CoA. 3-[(3aS,4S,5R,7aS)-5-Hydroxy-7a-methyl-1-oxooctahydro-1H-inden-4-yl]-3-oxopropanoyl-CoA + CoA <=> (3aS,4S,5R,7aS)-5-Hydroxy-7a-methyl-1-oxooctahydro-1H-indene-4-carboxyl-CoA + Acetyl-CoA (R13479, EC 2.3.1.16). Catalysed by acetyl-CoA acyltransferase: MNR06_04115.
  9-Carboxy-6-methyl-3,7-dioxononanoyl-CoA <=> 7-Carboxy-4-methyl-5-oxoheptanoyl-CoA. 9-Carboxy-6-methyl-3,7-dioxononanoyl-CoA + CoA <=> 7-Carboxy-4-methyl-5-oxoheptanoyl-CoA + Acetyl-CoA (R13483, EC 2.3.1.16). Catalysed by acetyl-CoA acyltransferase: MNR06_04115.

## Modules complete in this genome
  Pentose phosphate pathway, non-oxidative phase, fructose-6P => ribose-5P (M00007)
  CAM (Crassulacean acid metabolism), dark (M00168)
  CAM (Crassulacean acid metabolism), light (M00169)
  Methylcitrate cycle (M00982)
